AGORA2 Escherichia coli TW09098: Exchange/demand reaction
Organism: Escherichia coli TW09098
570 reactions and 107 genes.

1. Demand for ATP, Cytosolic (DM_atp_c_)
   ATP + H2O -> ADP + H+ + phosphate  (cytosol)
   MetaNetX MNXR892

2. DNA replication (dreplication)
   -> DNA replication  (cytosol)
   Genes: (ECTW09098_RS29155 or ECTW09098_RS00100 or ECTW09098_RS01850 or ECTW09098_RS25570) and unknown genes and ECTW09098_RS21680 and unknown gene and ECTW09098_RS10165 and ECTW09098_RS07250 and ECTW09098_RS03670 and ECTW09098_RS16535 and ECTW09098_RS22435 and ECTW09098_RS18320 and ECTW09098_RS03145 and ECTW09098_RS03685 and ECTW09098_RS07325 and ECTW09098_RS02535 and ECTW09098_RS11345 and (ECTW09098_RS10615 or ECTW09098_RS07095) and unknown genes and ECTW09098_RS24045 and ECTW09098_RS03675

3. Protein biosynthesis (pbiosynthesis)
   -> Protein biosynthesis  (cytosol)
   Genes: ECTW09098_RS24025 and ECTW09098_RS01150 and ECTW09098_RS05985 and ECTW09098_RS05875 and ECTW09098_RS14375 and ECTW09098_RS06025 and ECTW09098_RS05970 and ECTW09098_RS02295 and ECTW09098_RS12060 and unknown gene and ECTW09098_RS14380 and ECTW09098_RS20015 and ECTW09098_RS04290 and unknown gene and ECTW09098_RS05965 and ECTW09098_RS06315 and ECTW09098_RS05995 and ECTW09098_RS05950 and ECTW09098_RS06075 and ECTW09098_RS01145 and ECTW09098_RS22135 and unknown gene and ECTW09098_RS14360 and ECTW09098_RS08950 and ECTW09098_RS14365 and ECTW09098_RS06035 and ECTW09098_RS06515 and ECTW09098_RS05700 and ECTW09098_RS13625 and ECTW09098_RS05960 and (ECTW09098_RS18950 or ECTW09098_RS23370 or ECTW09098_RS02530) and ECTW09098_RS05945 and (ECTW09098_RS07965 or ECTW09098_RS01495) and ECTW09098_RS13575 and ECTW09098_RS18370 and ECTW09098_RS02305 and ECTW09098_RS06030 and ECTW09098_RS06320 and ECTW09098_RS14370 and ECTW09098_RS05935 and ECTW09098_RS10210 and ECTW09098_RS05925 and ECTW09098_RS14760 and ECTW09098_RS05955 and ECTW09098_RS06045 and ECTW09098_RS04285 and ECTW09098_RS03665 and ECTW09098_RS20190 and ECTW09098_RS05990 and ECTW09098_RS05980 and (ECTW09098_RS06020 or ECTW09098_RS23375) and ECTW09098_RS06010 and ECTW09098_RS05930 and ECTW09098_RS09275 and ECTW09098_RS09260 and ECTW09098_RS06615 and ECTW09098_RS07100 and ECTW09098_RS06000 and ECTW09098_RS05880 and ECTW09098_RS02300 and ECTW09098_RS24810 and ECTW09098_RS04630 and ECTW09098_RS06005 and ECTW09098_RS05920 and ECTW09098_RS05940 and ECTW09098_RS09705 and ECTW09098_RS24120 and ECTW09098_RS05915 and ECTW09098_RS0125800 and ECTW09098_RS06510 and ECTW09098_RS05975 and unknown gene and ECTW09098_RS21670 and ECTW09098_RS00885 and ECTW09098_RS0128390 and ECTW09098_RS04625 and ECTW09098_RS01140

4. RNA transcription (rtranscription)
   -> RNA transcription  (cytosol)
   Genes: ECTW09098_RS02290 and unknown gene and ECTW09098_RS06040 and ECTW09098_RS07145 and ECTW09098_RS02285 and ECTW09098_RS07090 and ECTW09098_RS09435 and unknown gene and ECTW09098_RS06595 and ECTW09098_RS09270 and ECTW09098_RS03660 and unknown gene and ECTW09098_RS10895

Boundary reactions, cytosol, leaves the system: 4-Hydroxy-benzyl alcohol; 5-deoxyribose; 5-Methylthio-D-ribose; S-Adenosyl-4-methylthio-2-oxobutanoate; glycolaldehyde; Hydroquinone; Sodium; Biotin; 5-Deoxyadenosine; glycine betaine; KDO(2)-lipid IV(A) with laurate; [ThiS protein].

Boundary reactions, cytosol, both ways: 4,5-dihydroxy-2,3-pentanedione; Produced biomass; Peptidoglycan polymer (n-1 subunits); 5,6-Dimethylbenzimidazole; Sulfur; Thiocarboxy-[ThiS protein].

Boundary reactions, extracellular space, both ways: 1,5-Diaminopentane; 1-hydroxy S-ibuprofen; 1-hydroxy S-ibuprofen-glucuronide; 1-OH-midazolam-glucuronide; 1-OH-midazolam; 2-Dehydro-3-deoxy-D-gluconate; 2-Demethylmenaquinone 8; 2-hydroxy-atorvastatin-acid / ortho-hydroxy-atorvastatin acid; 2-hydroxy-atorvastatin-acyl-glucuronide; 2-hydroxy-atorvastatin-lactone / ortho-hydroxy-atorvastatin lactone; 2-hydroxy-atorvastatin-lactone-glucuronide; 2-hydroxy-S-ibuprofen; 2-hydroxy S-ibuprofen-glucuronide; 2-Oxobutanoate; 2-Hydroxycarbamazepine; 2-Hydroxy Carbamazepine Glucuronide; 2-Hydroxymetronidazole; 2-Hydroxymetronidazole Glucuronide; L-dopa; 3-hydroxy S-ibuprofen; 3-hydroxy S-ibuprofen-glucuronide; 3-methoxy-acetaminophen; 3-Hydroxycarbamazepine; 3-Hydroxy Carbamazepine Glucuronide; 3-Hydroxydesloratadine; 3-Hydroxydesloratadine Glucuronide; 3-Hydroxy N-Desethylamiodarone (3-Hydroxy_MDEA) (M8); 3-Hydroxy N-Desethylamiodarone Glucuronide (3-Hydroxy_MDEA_Glc) (M15); 3-Hydroxymorphinan; 3-Hydroxymorphinan O-Glucuronide; 4-Aminobutanoate; 4-Aminobenzoate; 4-Dehydroxytempol; 4-Dehydroxytempol 1-O-Glucuronide; 4-OH-midazolam-glucuronide; 4-Hydroxydiclofenac; 4-Hydroxydiclofenac Glucuronide; 4-Hydroxybenzyl Ketoprofen; 4-Hydroxybenzyl Ketoprofen Glucuronide; 4-Hydroxy Levamisole (M1); 4-Hydroxy Levamisole Glucuronide; 4-Hydroxymethamphetamine; 4-Hydroxymethamphetamine Glucuronide; 4-Hydroxypropanolol; 4-Hydroxypropranolol Glucuronide; 4-Hydroxytriazolam; 4-Hydroxy Triazolam Glucuronide; 4-Hydroxyvoriconazole; 4-Hydroxyvoriconazole Glucuronide; 4-OH-midazolam; 5-Aminosalicylic Acid (Mesalamine); 5-Fluorouracil; 5-Methyltetrahydrofolate; 5-Hydroxy-Sulfapyridine; 5-Hydroxy-Sulfapyridine-O-Glucuronide; 5-hydroxy-fluvastatin; 5-hydroxy-fluvastatin-glucuronide; 6-beta-OH-gliclazide; 6-beta-OH-gliclazide-glucuronide; 6-hydroxy-fluvastatin; 6-hydroxy-fluvastatin-glucuronide; 7-Aminoclonazepam; 7-beta-OH-gliclazide; 7-beta-OH-gliclazide-glucuronide; 7-Dehydrochenodeoxycholate; 3alpha,12alpha-Dihydroxy-7-oxo-5beta-cholanate; 7-hydroxy-Efavirenz; 7-hydroxy-Efavirenz Glucuronide; 8,14-Dihydroxyefavirenz; 8,14-Dihydroxyefavirenz Glucuronide; 8-hydroxy-Efavirenz; 8-hydroxy-Efavirenz Glucuronide; chenodeoxycholate; L-cysteate(1-); N-Hydroxylated Phenacetin; N-Hydroxylated Phenacetin Glucuronide; R-6-Hydroxywarfarin; R-6-Hydroxywarfarin Glucuronate; R-7-Hydroxywarfarin; R-7-Hydroxy Warfarin Glucuronate; R-8-Hydroxywarfarin; R-8-Hydroxywarfarin Glucuronate; S-4-Hydroxywarfarin; S-4-Hydroxywarfarin Glucuronate; S-6-Hydroxywarfarin; S-6-Hydroxywarfarin Glucuronate; Acetate; N-Acetyl-5-Aminosalicylic Acid; Acetyl 4-Aminobenzoylglycine; Acetyl 4-Aminobenzoylglycine Glucuronide; Acetaldehyde; N-acetyl-D-glucosamine; N-Acetylisoniazid; acetaminophen/ paracetamol; Acetaminophen Glucuronide; Acetaminophen glucuronide; Adenosine; Adenosylcobalamin; 2-Oxoglutarate; D-alanine; L-alanine; L-alanyl-L-aspartate; L-alanyl-L-glutamine; L-alanyl-L-glutamate; L-alanylglycine; L-alanyl-L-histidine; L-alanyl-L-leucine; L-alanyl-L-threonine; Allantoin; 4-Hydroxyalprazolam; 4-Hydroxyalprazolam Glucuronide; Alpha-Hydroxyalprazolam; Alpha-Hydroxyalprazolam Glucuronide; Desmethylalfentanil (AM14); Desmethylalfentanil Glucuronide (AM14 Glucuronide); AM1c (cyclosporine); AM1c-glucuronide (cyclosporine); N-(4-Hydroxyphenyl)Propanamide (AM5); N-(4-Hydroxyphenyl)Propanamide Glucuronide (AM5 Glucuronide); Desmethylnoralfentanil (AM6); Desmethylnoralfentanil Glucuronide (AM6 Glucuronide); Amiodarone; Carboxylamiodarone (M12); Carboxylamiodarone Glucuronide (M19); Amiodarone Glucuronide (M16); 4-Aminobenzoylglycine; 4-Aminobenzoylglycine Glucuronide; Oxidation Product Of M3 M6; Amantadine M6 Glucuronide; 7-Amino Nitrozepam; L-arabinose; Arbutin; L-arginine; L-asparagine; arsenite; arsenate; L-aspartate; atorvastatin-acid; atorvastatin-acyl-glucuronide / G2; atorvastatin-ether-glucuronide -G1; atorvastatin-lactone; atorvastatin-lactone-ether-glucuronide / G3; (Bis-(P-Hydroxyphenyl)-Pyridyl-2-Methane; Bis-(P-Hydroxy-Phenyl)-Pyridyl-2-Methane Glucuronide; BILR 355; BILR M10; BILR M12; BILR M14; BILR M15; BILR M16.

Boundary reactions, extracellular space, both ways: BILR M7; Bosentan; Bosentan Glucuronide; Biotin; butanesulfonate; benzoate; Benzoic Acid Glucuronide; Benzamide; calcium(2+); S-carboxy ibuprofen; S-carboxy ibuprofen glucuronide; Cob(I)alamin; Cob(II)alamin; Carbamazepine; Carbamazepine Glucuronide; Cadmium; CD6168; CD6168 Glucuronide; L-cysteinylglycine; Chloramphenicol; Chloramphenicol 3-Glucuronide; Choline; Cholate; Citrate; Chloride; Celecoxib; Carboxycelecoxib; Carboxycelecoxib Glucuronide; Celecoxib Glucuronide; Clopidogrel Carboxylic Acid; Clopidogrel Acyl-Beta-D-Glucuronide; Carbon dioxide; Co2+; L-Carnitine; cerivastatin-M1; cerivastatin-M23; cytosine; crotonobetaine; Cu2+; cerivastatin-M1-glucuronide; cerivastatin-M23-glucuronide; Cyanate; Cytidine; Clonazepam; Deaminated Amiodarone (M5); Deaminated Amiodarone Glucuronide (M14); 2-deoxyadenosine; Diclofenac; Diclofenac Acyl Glucuronide; Deoxycytidine; Di-N-Desethylamiodarone (DDEA); Di-N-Desethylamiodarone Glucuronide Conjugate (DDEA_Glc); Desmethylastemizole; Desmethylastemozole Glucuronide; Gemcitabine; 2,2-Difluorodeoxyuridine; Deoxyguanosine; 2,3-dihydroxicinnamic acid; 3-(2,3-Dihydroxyphenyl)propanoate; Digoxin; Digoxin 16-Glucuronide; Deoxyinosine; Deleobuvir; Deleobuvir Glucuronide; Dimethylamine; Dimethyl sulfide; Dimethyl sulfoxide; 5-O-Desmethyl Donepezil; 6-O-Desmethyldonepezil; Donepezil Metabolite M11; Donepezil Metabolite M12; Donepezil Metabolite M13; Donepezil Metabolite M14; Donepezil Metabolite M9; Etravarine Dihydroxylated (M4, M5, M6); Etravarine Dihydroxylated Glucuronide; Dihydroxyvoriconazole; Dihydroxyvoriconazole Glucuronide; Dopamine; 2-deoxy-D-ribose; Deoxyuridine; Dextrorphan; Dextrorphan O-Glucuronide; Efavirenz; Efavirenz Glucuronide; Eltrombopag; Eltrombopag Glucuronide (M2); Eltrombopag M3 (Glucuronide Conjugate); Eltrombopag M4 (Glucuronide Conjugate); Estradiol c; 17beta-estradiol 3-glucosiduronic acid; Estriol c; 16-Glucuronide-estriol; Estrone cytosol; estrone 3-glucosiduronic acid; Ethanolamine; ethanesulfonate; Ethanol; Ezetimibe; Ezetimibe Glucuronide; formaldehyde; 5-Fluorocytosine; Fe2+; Fe3+; Ferrichrome; Folate; Formate; D-Fructose; D-Fructuronate; L-Fucose 1-phosphate; Fumarate; fluvastatin; fluvstatin-glucuronide; des-isopropyl-dihydro-fluvastatin-tetranor; des-isopropyl-dihydro-fluvastatin-tetranor-glucuronide; D-Glucose 6-phosphate; D-Galactose; D-Galactarate; D-Galactonate; galactitol; D-Galacturonate; D-Glucosamine; gamma-butyrobetaine; glucuronide-conjugate of 3-methoxy-acetaminophen; D-glucose; D-gluconate; D-glucarate(2-); D-glucuronate; L-glutamine; Galantamine; Galantamine Glucuronide; L-glutamate; Glycine; Glycyl-L-asparagine; Glycyl-L-aspartate; glycine betaine; Glycerol; Glycerol 3-phosphate; Gly-Cys; Glycyl-L-glutamine; Glycyl-L-glutamate; Glycylleucine; Glycyl-L-methionine; Glycylphenylalanine; Glycylproline; Glycyl-L-tyrosine; Gemfibrozil; Gemfibrozil 1-O-Beta-Glucuronide; Gemfibrozil M1 (4-Ring Hydroxylated Metabolite); Gemfibrozil M2 (Benzyl Alcohol Metabolite).

Boundary reactions, extracellular space, both ways: Gemfibrozil M3 (Benzoic Acid Metabolite); M3 Glucuronide; M2 Glucuronide; M1 Glucuronide; Guanosine; glucuronide-thiomethyl-acetaminophen conjugate; proton; Hydrogen; Water; Hexadecanoate (n-C16:0); hexanesulfonate; Hg2+; L-histidine; Hesperetin; Hesperetin 3,7-Diglucuronide; Hesperetin 3-O-Glucuronide (Aglycone Of Hesperidin); Hesperetin 3-O-Sulfate; Hesperetin 3-O-Glucuronide 7-Sulfate; Hesperetin 7-O-Glucuronide (Aglycone Of Hesperidin); Hesperetin 7-O-Sulfate; Hesperetin 7-O-Glucuronide 3-Sulfate; Hypoxanthine; ibuprofen-S; ibuprofen acyl glucuronide; L-Idonate; L-isoleucine; Indomethacin; Indomethacin Glucuronide; indole-3-acetate; Indole; Inosine; Indinavir; Indanyl Glucuronide M1; Isethionic acid; Isoniazid; Isosorbide 5-Mononitrate; Isosorbide 5-Mononitrate 2-Beta-D-Glucuronide; potassium; Ketoprofen (2-(3-Benzoylphenyl)Propionic Acid); Ketoprofen Glucuronide; D-lactate; L-lactate; Lactulose; Lactose; L-leucine; Losartan-E3174/ losartan-M6; Losartan; Losartan-N1-glucuronide; Losartan-M4 (glucuronide derivative); Losartan-N2-glucuronide / Losartan-M7; L-lysine; L-malate; Maltose; Maltohexaose; maltotriose; D-Mannose; D-Mannose 6-phosphate; mannotriose (beta-1,4); Midazolam; Midazolam Glucuronide; Midazolam-Glucuronide; Melibiose; methanol; D-Methionine; L-methionine; L-methionyl-L-alanine; L-methionine-R-sulfoxide; L-Methionine Sulfoxide; magnesium; Misonidazole; Misonidazole Glucuronide; Mn2+; D-Mannitol; 3-(n-Morpholino)Propanesulfonic Acid; Menaquinone 7; Menaquinone 8; Morphine; Morphine 3-Glucuronide; Morphine 6-Glucuronide; methanesulfonate; Metronidazole; Metronidazole Beta-D-Glucuronide; Sodium; Nicotinate; Nicotinamide; Nitrosochloramphenicol; Ammonium; NMN; Nitrite; Nitrate; Nisoldipine (M5); Nisoldipine (M5) Glucuronide; Norverapamil; Norverapamil Glucuronide; Nitrazepam, Benzalin, Neozepam; O2; octadecanoate (n-C18:0); O-Desmethylepigalantamine; O-Desmethylepigalantamine Glucuronide; O-Desmethylgalantamine; O-Desmethylgalantamine Glucuronide; Etravarine Monohydroxylated (M1, M2, M3); Etravarine Monohydroxylated Glucuronide (M7); P-Hydroxyphenobarbital; Phenobarbital O-Glucuronide; Ornithine; phenylacetate; Lead; p-Cresol; L-phenylalanine; Protoheme; p-hydroxyphenylpropionic acid; 3-(3-Hydroxyphenyl)Propionate Glucuronide; Phenacetin Glucuronide; hydrogenphosphate; Pimelate; (R)-Pantothenate; Propionate; Diphosphate; Phenylpropanoate; L-proline; Probenecid; Probenecid Acyl Beta-D-Glucuronide; Prontosil; Prontosil Glucuronide; Propranolol; Propranolol Glucuronide; Paroxetine Mi; Paroxetine Mii; Paroxetine Mii Glucuronide; Paroxetine Mi Glucuronide; Putrescine; pitavastatin; pitavastatin-glucuronide; pravastatin; pravastatin glucuronide; Pyridoxamine; Pyridoxal; Pyridoxine; Ubiquinone-8; R406; Lactam N-Glucuronide Of R406; R529; Glucuronide R529; R788 (Fostamatinib); Regorafenib; regorafenib-N-ß-glucuronide; Repaglinide; Repaglinide Acyl-Beta-D-Glucuronide; D-ribose.

Boundary reactions, extracellular space, both ways: Riboflavin; SKF 104557 (N-Despropyl Ropinirole); SKF 104557 Carbamyl Glucuronide; SKF 96990; SKF 96990 Glucuronide; Hydroxy Ropinirole; SKF 89124 Glucuronide; rosuvastatin; rosuvastatin-glucuronide; Salicin; Sb-611855 (Intermediate Of M3); Sb_Y (Intermediate Of M4); D-glucitol; SCH 488128; SCH 57871; SCH 57871 Glucuronide; selenate; selenite; D-serine; L-serine; Nw 1689 (N-Dealkylated Safinamide); Nw 1689 Acyl Glucuronide; Sulfathiazole; Sulfathiazole Glucuronide; Siroheme; simvastatin-acyl-glucuronide; 2-Sulfamoylacetylphenol; 2-Sulfamoylacetylphenol Glucuronide; simvastatin dihydroxy acid form; SN-38; SN38 glucuronide; sulfate; Spermidine; Sulfinpyrazone; Sulfinpyrazone Glucuronide; Sulfinpyrazone Sulfone; Sulfinpyrazone Sulfone Glucuronide; Sitagliptin; Sitagliptin M3 (Ether Glucuronide Conjugate Of A Hydroxylated Derivative); Sitagliptin M4 (N-Carbomyl Glucuronide Conjugate); Succinate; Sucrose; sulfoacetate; D-Tagaturonate; N-(2-Methyl-3-Chlorophenyl)-Anthranilic Acid; Taurine; Troglitazone; Troglitazone Glucuronide; 5,6,7,8-Tetrahydrofolate; Thiamin; L-threonine; thiomethyl-sulphoxide-conjugate-acetaminophen; Thymidine; Tolfenamic Acid; Tolfenamic Acid 1A; Tolfenamic Acid 1B; Tolfenamic Acid 1X; Tolfenamic Acid 2; Tolfenamic Acid 2A; Tolfenamic Acid 3; Tolfenamic Acid 4; N-(2-Hydroxymethyl-3-Chlorophenyl)-Anthranilic Acid; N-(2-Hydroxymethyl-3-Chloro-4-Hydroxyphenyl)-Anthranilic Acid; N-(2-Formyl-3-Chlorophenyl) Anthranilic Acid; N-(2-Methyl-3- Chloro-4-Hydroxyphenyl)-Anthranilic Acid; Tolfenamic Acid M4A; N-(2-Methyl-3-Chloro-5-Hydroxyphenyl)-Anthranilic Acid; Tolfenamic Acid M5A; Tolfenamic Acid M5B; N-(2-Carboxy-3-Chlorophenyl)-Anthranilic Acid; N-(2-Methyl-3-Chloro-4-Metoxyphenyl)-Anthranilic Acid; Telmisartan; Telmisartan Glucuronide; trimethylamine; thiomethyl-conjugate-acetaminophen; Trimethylamine N-oxide; Tolcapone; Tolcapone N-Acetyl Amino Metabolite; Tolcapone N-Acetyl Amino Glucuronide; Tolcapone Amine Derivative; Tolcapone Amine Glucuronide; Tolcapone 3-Beta-D-Glucuronide; Tempol 1-O-Glucuronide And 4-O-Glucoside; Tempol 4-O-Glucoside; Tempol 4-O-Glucuronide; Tempol Hydroxylamine; Trehalose; L-tryptophan; thiomethyl-sulphoxide-acetaminophen-glucuronide; thiosulfate(2-); tetradecanoate (n-C14:0); L-tyrosine; uracil; Uridine; L-valine; Xanthine; aldehydo-D-xylose; Zinc.

Genes: ECTW09098_RS29155, ECTW09098_RS00100, ECTW09098_RS01850, ECTW09098_RS25570, ECTW09098_RS21680, ECTW09098_RS10165, ECTW09098_RS07250, ECTW09098_RS03670, ECTW09098_RS16535, ECTW09098_RS22435, ECTW09098_RS18320, ECTW09098_RS03145, ECTW09098_RS03685, ECTW09098_RS07325, ECTW09098_RS02535, ECTW09098_RS11345, ECTW09098_RS10615, ECTW09098_RS07095, ECTW09098_RS24045, ECTW09098_RS03675, ECTW09098_RS24025, ECTW09098_RS01150, ECTW09098_RS05985, ECTW09098_RS05875, ECTW09098_RS14375, ECTW09098_RS06025, ECTW09098_RS05970, ECTW09098_RS02295, ECTW09098_RS12060, ECTW09098_RS14380, ECTW09098_RS20015, ECTW09098_RS04290, ECTW09098_RS05965, ECTW09098_RS06315, ECTW09098_RS05995, ECTW09098_RS05950, ECTW09098_RS06075, ECTW09098_RS01145, ECTW09098_RS22135, ECTW09098_RS14360, ECTW09098_RS08950, ECTW09098_RS14365, ECTW09098_RS06035, ECTW09098_RS06515, ECTW09098_RS05700, ECTW09098_RS13625, ECTW09098_RS05960, ECTW09098_RS18950, ECTW09098_RS23370, ECTW09098_RS02530, ECTW09098_RS05945, ECTW09098_RS07965, ECTW09098_RS01495, ECTW09098_RS13575, ECTW09098_RS18370, ECTW09098_RS02305, ECTW09098_RS06030, ECTW09098_RS06320, ECTW09098_RS14370, ECTW09098_RS05935, ECTW09098_RS10210, ECTW09098_RS05925, ECTW09098_RS14760, ECTW09098_RS05955, ECTW09098_RS06045, ECTW09098_RS04285, ECTW09098_RS03665, ECTW09098_RS20190, ECTW09098_RS05990, ECTW09098_RS05980, ECTW09098_RS06020, ECTW09098_RS23375, ECTW09098_RS06010, ECTW09098_RS05930, ECTW09098_RS09275, ECTW09098_RS09260, ECTW09098_RS06615, ECTW09098_RS07100, ECTW09098_RS06000, ECTW09098_RS05880, ECTW09098_RS02300, ECTW09098_RS24810, ECTW09098_RS04630, ECTW09098_RS06005, ECTW09098_RS05920, ECTW09098_RS05940, ECTW09098_RS09705, ECTW09098_RS24120, ECTW09098_RS05915, ECTW09098_RS0125800, ECTW09098_RS06510, ECTW09098_RS05975, ECTW09098_RS21670, ECTW09098_RS00885, ECTW09098_RS0128390, ECTW09098_RS04625, ECTW09098_RS01140, ECTW09098_RS02290, ECTW09098_RS06040, ECTW09098_RS07145, ECTW09098_RS02285, ECTW09098_RS07090, ECTW09098_RS09435, ECTW09098_RS06595, ECTW09098_RS09270, ECTW09098_RS03660, ECTW09098_RS10895